One subsystem of 28035.9 (emmamglass/PATHGENN), a genome-scale metabolic model of Staphylococcus lugdunensis: 13 reactions and 16 genes.
The model file names no subsystems; reactions are grouped by the subsystem or pathway that their identifiers have in BiGG, VMH, KEGG or MetaCyc, so a group may be only a fragment of its pathway.
The model names genes by KEGG entries, such as slg:SLGD_00945. These are probably homologs, not this organism's own genes.

1. CoA:apo-[acyl-carrier-protein] pantetheinephosphotransferase, EC 2.7.8.-, 2.7.8.7
   apo-ACP + CoA <-> ACP + Adenosine 3-5-bisphosphate  (cytosol)
   Genes: slg:SLGD_00945 or slg:SLGD_01931 or slg:SLGD_00037 or sln:SLUG_08160

2. (R)-Pantoate:NADP+ 2-oxidoreductase, EC 1.1.1.169
   NADP + Pantoate <-> NADPH + 2-Dehydropantoate + H+  (cytosol)
   Genes: slg:SLGD_00081 or slg:SLGD_00560

3. ATP:pantothenate 4'-phosphotransferase, EC 2.7.1.33, 2.7.1.34
   Pantetheine + ATP <-> Phosphopantetheine + ADP + H+  (cytosol)
   Genes: slg:SLGD_00894

4. Dephospho-CoA nucleotidohydrolase, EC 3.6.1.9
   H2O + Dephospho-CoA <-> AMP + 2 H+ + Phosphopantetheine  (cytosol)
   Genes: cug:C1N91_03625

5. Pantetheine-Phosphate Adenylyltransferase, EC 2.7.7.3
   ATP + Phosphopantetheine -> PPi + Dephospho-CoA  (cytosol)
   Genes: slg:SLGD_01749

6. Dephospho-Coa Kinase, EC 2.7.1.24
   Dephospho-CoA + ATP -> ADP + CoA + H+  (cytosol)
   Genes: slg:SLGD_01240

7. ATP:pantothenate 4'-phosphotransferase, EC 2.7.1.33
   PAN + ATP <-> ADP + H+ + 4-phosphopantothenate  (cytosol)
   Genes: slg:SLGD_00894

8. (R)-4'-Phosphopantothenate:L-Cysteine Ligase, EC 6.3.2.5
   4-phosphopantothenate + CTP + L-Cysteine -> PPi + CMP + 2 H+ + (R)-4'-Phosphopantothenoyl-L-cysteine  (cytosol)
   Genes: slg:SLGD_01693

9. N-[(R)-4'-Phosphopantothenoyl]-L-cysteine carboxy-lyase, EC 4.1.1.36
   (R)-4'-Phosphopantothenoyl-L-cysteine + H+ -> Phosphopantetheine + CO2  (cytosol)
   Genes: slg:SLGD_01693

10. ATP:pantothenate 4'-phosphotransferase, EC 2.7.1.33
   N-Pantothenoylcysteine + ATP <-> ADP + H+ + (R)-4'-Phosphopantothenoyl-L-cysteine  (cytosol)
   Genes: slg:SLGD_00894

11. Acetolactate Synthase, EC 2.2.1.6
   2 Pyruvate + H+ -> CO2 + ALCTT  (cytosol)
   Genes: slg:SLGD_00399 or slg:SLGD_00967 or slg:SLGD_00968

12. 2,3-Dihydroxy-3-Methylbutanoate:Nadp+ Oxidoreductase (Isomerizing), EC 1.1.1.86
   ALCTT + NADPH + H+ <-> 2,3-Dihydroxy-isovalerate + NADP  (cytosol)
   Genes: slg:SLGD_00966

13. 2,3-Dihydroxy-3-methylbutanoate hydro-lyase, EC 4.2.1.9
   2,3-Dihydroxy-isovalerate -> H2O + 3-Methyl-2-oxobutanoate  (cytosol)
   Genes: slg:SLGD_00969

Subsystem: Pantothenate and CoA biosynthesis